One subsystem of AGORA2 Salmonella enterica subsp enterica serovar Enteritidis str CDC 2010K 1559, a genome-scale metabolic model of Salmonella enterica subsp enterica serovar Enteritidis str CDC 2010K 1559, version 2.01: 14 reactions and 17 genes.

- 3-Hydroxyphenylacetate + H+ + NADH + O2 → (3,4-dihydroxyphenyl)acetate + H2O + NAD+ in the cytosol. 3-Hydroxyphenylacetate,NADH:oxygen oxidoreductase (3-hydroxylating) (EC 1.14.13.3), encoded by SEEE1559_RS43460.
- (3,4-dihydroxyphenyl)acetate + O2 → 5-Carboxymethyl-2-hydroxymuconate semialdehyde + H+ in the cytosol. 3,4-dihydroxyphenylacetate 2,3-dioxygenase (EC 1.13.11.15), encoded by SEEE1559_RS43480.
- 5-Carboxymethyl-2-hydroxymuconate semialdehyde + H2O + NAD+ → 5-Carboxymethyl-2-hydroxymuconate + 2 H+ + NADH in the cytosol. 4 carboxy 2 hydroxymuconate 6 semialdehyde dehydrogenase (EC 1.1.1.312), encoded by SEEE1559_RS43475.
- 5-Carboxymethyl-2-hydroxymuconate ⇌ 5-Carboxy-2-oxohept-3-enedioate in the cytosol. 5 carboxymethyl 2 hydroxymuconate delta isomerase (EC 5.3.3.10), encoded by SEEE1559_RS43485.
- 5-Carboxy-2-oxohept-3-enedioate + H+ → 2-Hydroxyhepta-2-4-dienedioate + CO2 in the cytosol. 5 carboxy 2 oxohept 3 enedioate decarboxylation (EC 4.1.1.68), encoded by SEEE1559_RS43470.
- 2-Hydroxyhepta-2-4-dienedioate ⇌ 2-Oxohept-3-ene-1,7-dioate in the cytosol. 2-hydroxyhepta-2,4-diene-1,7-dioate isomerase (EC 4.1.1.68), encoded by SEEE1559_RS43470.
- 2-Oxohept-3-ene-1,7-dioate + H2O → 2,4-Dihydroxyhept-2-enedioate in the cytosol. 2-oxo-hept-3-ene-1,7-dioate hydratase (EC 4.2.1.-), encoded by SEEE1559_RS43490.
- 2,4-Dihydroxyhept-2-enedioate → Pyruvate + Succinic semialdehyde in the cytosol. 2,4-dihydroxyhept-2-ene-1,7-dioic acid aldolase (EC 4.1.2.52), encoded by SEEE1559_RS43495.
- 4-hydroxyphenylacetate + H+ + NADH + O2 → (3,4-dihydroxyphenyl)acetate + H2O + NAD+ in the cytosol. 4-hydroxyphenylacetate,nadh[c]:oxygen oxidoreductase (3-hydroxylating) (EC 1.14.13.3), encoded by SEEE1559_RS43460.
- L-Arogenate + NAD+ ⇌ CO2 + NADH + L-tyrosine in the cytosol. Arogenate dehydrogenase (NAD+) (EC 1.3.1.43), encoded by 886718.3.3733_10_23.peg.
- S-Adenosyl-L-methionine + NADPH + L-tyrosine ⇌ 5-Deoxyadenosine + H+ + Iminoglycine + L-methionine + NADP+ + p-Cresol in the cytosol. 2-iminoacetate synthase, encoded by 886718.3.811.peg.
- 2-Oxoglutarate + L-tyrosine ⇌ 3-(4-hydroxyphenyl)pyruvate + L-glutamate in the cytosol. Tyrosine Transaminase (EC 2.6.1.1, 2.6.1.5, 2.6.1.57, 2.6.1.9), encoded by 886718.3.1691_21.peg or 886718.3.2370_21.peg or 886718.3.2415_21.peg or 886718.3.3132_20.peg or 886718.3.3843_21.peg or 886718.3.4031_21.peg or 886718.3.4729_16.peg.
- NAD+ + Prephenate → 3-(4-hydroxyphenyl)pyruvate + CO2 + NADH in the cytosol. prephenate dehydrogenase (EC 1.3.1.12), encoded by 886718.3.3733_10_23.peg.
- NADP+ + Prephenate → 3-(4-hydroxyphenyl)pyruvate + CO2 + NADPH in the cytosol. PrephenateNADP+ oxidoreductase(decarboxylating) (EC 1.3.1.13), encoded by SEEE1559_RS41800.

Genes: 886718.3.811.peg, SEEE1559_RS43460, SEEE1559_RS43475, SEEE1559_RS43470, SEEE1559_RS43485, SEEE1559_RS43495, SEEE1559_RS43480, 886718.3.3733_10_23.peg, SEEE1559_RS43490, SEEE1559_RS41800, 886718.3.1691_21.peg, 886718.3.2370_21.peg, 886718.3.2415_21.peg, 886718.3.3132_20.peg, 886718.3.3843_21.peg, 886718.3.4031_21.peg, 886718.3.4729_16.peg

Subsystem: Tyrosine metabolism